# Metabolic pathways - Verrucomicrobia bacterium S94 (part 4 of 6)
KEGG pathway vbs01100
Organism: Verrucomicrobia bacterium S94 (Prokaryotes > Bacteria > Verrucomicrobiota > unclassified Verrucomicrobia)
The steps and any description are KEGG's general ones. This genome's genes are matched to them by orthology.

Adenine ribonucleotide biosynthesis, IMP => ADP,ATP (module M00049, partly present)
(3) AMP <=> ADP. ATP + AMP <=> 2 ADP (R00127, EC 2.7.4.3). Catalysed by adenylate kinase: EGM51_10335, EGM51_16485.
(4) ADP <=> ATP. Reaction R00331. No gene is listed for this step.

Pyrimidine ribonucleotide biosynthesis, UMP => UDP/UTP,CDP/CTP (module M00052, partly present)
(1) UMP <=> UDP. ATP + UMP <=> ADP + UDP (R00158, EC 2.7.4.22). Catalysed by uridylate kinase: EGM51_06560.
(2) UDP <=> UTP. Reaction R00156. No gene is listed for this step.
(3) UTP <=> CTP. ATP + UTP + Ammonia <=> ADP + Orthophosphate + CTP (R00571, EC 6.3.4.2). Catalysed by CTP synthase: EGM51_09085. Alternatively: ATP + UTP + L-Glutamine + H2O <=> ADP + Orthophosphate + CTP + L-Glutamate (R00573, EC 6.3.4.2). Catalysed by CTP synthase: EGM51_09085.
(4) CTP <=> CDP. Reaction R00570. No gene is listed for this step.

CMP-KDO biosynthesis, ribulose-5P => CMP-KDO (module M00063, partly present)
(1) D-Ribulose 5-phosphate <=> D-Arabinose 5-phosphate. D-Arabinose 5-phosphate <=> D-Ribulose 5-phosphate (R01530, EC 5.3.1.13). Catalysed by arabinose-5-phosphate isomerase: EGM51_17475.
(2) D-Arabinose 5-phosphate <=> 3-Deoxy-D-manno-octulosonate 8-phosphate. 3-Deoxy-D-manno-octulosonate 8-phosphate + Orthophosphate <=> Phosphoenolpyruvate + D-Arabinose 5-phosphate + H2O (R03254, EC 2.5.1.55). Catalysed by 2-dehydro-3-deoxyphosphooctonate aldolase (KDO 8-P synthase): EGM51_06885.
(3) 3-Deoxy-D-manno-octulosonate 8-phosphate <=> 3-Deoxy-D-manno-octulosonate. Reaction R03350. No gene is listed for this step.
(4) 3-Deoxy-D-manno-octulosonate <=> CMP-3-deoxy-D-manno-octulosonate. CTP + 3-Deoxy-D-manno-octulosonate <=> Diphosphate + CMP-3-deoxy-D-manno-octulosonate (R03351, EC 2.7.7.38). Catalysed by 3-deoxy-manno-octulosonate cytidylyltransferase (CMP-KDO synthetase): kdsB (EGM51_07200).

Isoleucine biosynthesis, pyruvate => 2-oxobutanoate (module M00535, partly present)
(1) Pyruvate <=> (R)-2-Methylmalate. Reaction R07399. No gene is listed for this step.
(2) (R)-2-Methylmalate <=> 2-Methylmaleate. (R)-2-Methylmalate <=> 2-Methylmaleate + H2O (R03896, EC 4.2.1.35). Catalysed by 3-isopropylmalate/(R)-2-methylmalate dehydratase large subunit: leuC; 3-isopropylmalate/(R)-2-methylmalate dehydratase small subunit: leuD.
(3) 2-Methylmaleate <=> D-erythro-3-Methylmalate. 2-Methylmaleate + H2O <=> D-erythro-3-Methylmalate (R03898, EC 4.2.1.35). Catalysed by 3-isopropylmalate/(R)-2-methylmalate dehydratase large subunit: leuC; 3-isopropylmalate/(R)-2-methylmalate dehydratase small subunit: leuD.
(4) D-erythro-3-Methylmalate <=> 2-Oxobutanoate. 2-Oxobutanoate + CO2 + NADH + H+ <=> D-erythro-3-Methylmalate + NAD+ (R00994, EC 1.1.1.85). Catalysed by 3-isopropylmalate dehydrogenase: leuB.

Galactose degradation, Leloir pathway, galactose => alpha-D-glucose-1P (module M00632, partly present)
(1) D-Galactose <=> alpha-D-Galactose (R10619, EC 5.1.3.3). Catalysed by aldose 1-epimerase: EGM51_03230, EGM51_11965, EGM51_15645.
(2) alpha-D-Galactose <=> alpha-D-Galactose 1-phosphate. ATP + alpha-D-Galactose <=> ADP + alpha-D-Galactose 1-phosphate (R01092, EC 2.7.1.6). Catalysed by galactokinase: galK (EGM51_03125).
(3) alpha-D-Galactose 1-phosphate + UDP-glucose <=> UDP-alpha-D-galactose + D-Glucose 1-phosphate. Reaction R00955. No gene is listed for this step.
(4) UDP-alpha-D-galactose <=> UDP-glucose. UDP-glucose <=> UDP-alpha-D-galactose (R00291, EC 5.1.3.2). Catalysed by UDP-glucose 4-epimerase: galE (EGM51_03120).

Serine biosynthesis, glycerate-3P => serine (module M00020, partly present)
(1) 3-Phospho-D-glycerate <=> 3-Phosphonooxypyruvate. 3-Phospho-D-glycerate + NAD+ <=> 3-Phosphonooxypyruvate + NADH + H+ (R01513, EC 1.1.1.95). Catalysed by D-3-phosphoglycerate dehydrogenase / 2-oxoglutarate reductase: EGM51_11430.
(2) 3-Phosphonooxypyruvate <=> O-Phospho-L-serine. O-Phospho-L-serine + 2-Oxoglutarate <=> 3-Phosphonooxypyruvate + L-Glutamate (R04173, EC 2.6.1.52). Catalysed by phosphoserine aminotransferase: serC.
(3) O-Phospho-L-serine <=> L-Serine. Reaction R00582. No gene is listed for this step.

Methionine degradation (module M00035, partly present)
(1) L-Methionine <=> S-Adenosyl-L-methionine. Orthophosphate + Diphosphate + S-Adenosyl-L-methionine <=> ATP + L-Methionine + H2O (R00177, EC 2.5.1.6). Catalysed by S-adenosylmethionine synthetase: EGM51_06055, EGM51_07195.
(2) S-Adenosyl-L-methionine <=> S-Adenosyl-L-homocysteine. Reaction R04858. No gene is listed for this step.
(3) S-Adenosyl-L-homocysteine <=> L-Homocysteine. S-Adenosyl-L-homocysteine + H2O <=> Adenosine + L-Homocysteine (R00192, EC 3.13.2.1). Catalysed by adenosylhomocysteinase: EGM51_03905.
(4) L-Serine + L-Homocysteine <=> L-Cystathionine. Reaction R01290. No gene is listed for this step.

Dissimilatory nitrate reduction, nitrate => ammonia (module M00530, partly present)
(1) Nitrate <=> Nitrite. Reaction R00798 or R09497 or R03071. No gene is listed for this step.
(2) Nitrite <=> Ammonia. Ammonia + 3 NAD+ + 2 H2O <=> Nitrite + 3 NADH + 3 H+ (R00787, EC 1.7.1.15). Catalysed by nitrite reductase (NADH) large subunit: EGM51_05065. Alternatively: Ammonia + 2 H2O + 6 Ferricytochrome c <=> Nitrite + 6 Ferrocytochrome c + 6 H+ (R05712, EC 1.7.2.2). Catalysed by nitrite reductase (cytochrome c-552): EGM51_07515; cytochrome c nitrite reductase small subunit: nrfH (EGM51_07520).

Glycogen degradation, glycogen => glucose-6P (module M00855, partly present)
(1) Starch <=> D-Glucose 1-phosphate. Starch + Orthophosphate <=> Amylose + D-Glucose 1-phosphate (R02111, EC 2.4.1.1). Catalysed by glycogen phosphorylase: EGM51_05185.
(2) D-Glucose 1-phosphate <=> D-Glucose 6-phosphate (R08639, EC 5.4.2.2). Catalysed by phosphoglucomutase: EGM51_16480.

Guanine ribonucleotide degradation, GMP => Urate (module M00959, partly present)
(1) GMP <=> Guanosine. GMP + H2O <=> Guanosine + Orthophosphate (R01227, EC 3.1.3.5). Catalysed by 5'-nucleotidase: EGM51_17860; 5'/3'-nucleotidase: surE.
(2) Guanosine <=> Guanine. Guanosine + Orthophosphate <=> Guanine + alpha-D-Ribose 1-phosphate (R02147, EC 2.4.2.1). Catalysed by purine-nucleoside phosphorylase: EGM51_08655.
(3) Guanine <=> Xanthine. Reaction R01676. No gene is listed for this step.
(4) Xanthine <=> Urate. Reaction R02103 or R02107. No gene is listed for this step.

GDP-DDmanHep biosynthesis, sedoheptulose-7P => GDP-DDmanHep (module M01028, partly present)
(1) Sedoheptulose 7-phosphate <=> D-glycero-alpha-D-manno-Heptose 7-phosphate (R09769, EC 5.3.1.28). Catalysed by D-sedoheptulose 7-phosphate isomerase: EGM51_11035.
(2) D-glycero-alpha-D-manno-Heptose 7-phosphate <=> D-glycero-alpha-D-manno-Heptose 1,7-bisphosphate. Reaction R09770. No gene is listed for this step.
(3) D-glycero-alpha-D-manno-Heptose 1,7-bisphosphate <=> D-glycero-alpha-D-manno-Heptose 1-phosphate. D-glycero-alpha-D-manno-Heptose 1,7-bisphosphate + H2O <=> D-glycero-alpha-D-manno-Heptose 1-phosphate + Orthophosphate (R09771, EC 3.1.3.83). Catalysed by D-glycero-D-manno-heptose 1,7-bisphosphate phosphatase: EGM51_10170.
(4) D-glycero-alpha-D-manno-Heptose 1-phosphate <=> GDP-D-glycero-alpha-D-manno-heptose. Reaction R09772. No gene is listed for this step.

Further reactions
- Delta7-Avenasterol <=> 5-Dehydroavenasterol. Delta7-Avenasterol + 2 Ferrocytochrome b5 + Oxygen + 2 H+ <=> 5-Dehydroavenasterol + 2 Ferricytochrome b5 + 2 H2O (R07486, EC 1.14.19.20). Catalysed by Delta7-sterol 5-desaturase: EGM51_06190.
- Episterol <=> 5-Dehydroepisterol. Episterol + 2 Ferrocytochrome b5 + Oxygen + 2 H+ <=> 5-Dehydroepisterol + 2 Ferricytochrome b5 + 2 H2O (R07491, EC 1.14.19.20). Catalysed by Delta7-sterol 5-desaturase: EGM51_06190.
- Lathosterol <=> 7-Dehydrocholesterol. Lathosterol + 2 Ferrocytochrome b5 + Oxygen + 2 H+ <=> 7-Dehydrocholesterol + 2 Ferricytochrome b5 + 2 H2O (R07215, EC 1.14.19.20). Catalysed by Delta7-sterol 5-desaturase: EGM51_06190.
- 4-Hydroxy-2-oxopentanoate <=> Pyruvate + Acetaldehyde. Acetaldehyde + Pyruvate <=> 4-Hydroxy-2-oxopentanoate (R00750, EC 4.1.3.39). Catalysed by 4-hydroxy 2-oxovalerate aldolase: EGM51_11690.
- 2-Oxoglutarate + Acetyl-CoA <=> (R)-2-Hydroxybutane-1,2,4-tricarboxylate. Acetyl-CoA + H2O + 2-Oxoglutarate <=> (R)-2-Hydroxybutane-1,2,4-tricarboxylate + CoA (R00271, EC 2.3.3.14). Catalysed by homocitrate synthase NifV: EGM51_10175.
- 2-Oxoglutarate <=> L-Glutamate. L-Glutamate + NADP+ + H2O <=> 2-Oxoglutarate + Ammonia + NADPH + H+ (R00248, EC 1.4.1.13, 1.4.1.3, 1.4.1.4). Catalysed by glutamate dehydrogenase (NAD(P)+): EGM51_04095; glutamate dehydrogenase (NADP+): EGM51_13395; glutamate synthase (NADPH) large chain: gltB (EGM51_13415); glutamate synthase (NADPH) small chain: gltA (EGM51_13405), EGM51_13410.
- D-Erythrose 4-phosphate + Glycerone phosphate <=> Sedoheptulose 1,7-bisphosphate. Sedoheptulose 1,7-bisphosphate <=> Glycerone phosphate + D-Erythrose 4-phosphate (R01829, EC 4.1.2.13). Catalysed by fructose-bisphosphate aldolase, class II: EGM51_06160, fbaA.
- Uroporphyrinogen III <=> Precorrin 2. 2 S-Adenosyl-L-methionine + Uroporphyrinogen III <=> 2 S-Adenosyl-L-homocysteine + Precorrin 2 (R03194, EC 2.1.1.107). Catalysed by uroporphyrinogen III methyltransferase / synthase: cobA.
- trans-Anhydromevalonate 5-phosphate <=> Isopentenyl phosphate. trans-Anhydromevalonate 5-phosphate <=> Isopentenyl phosphate + CO2 (R12895, EC 4.1.1.126). Catalysed by flavin prenyltransferase: EGM51_09625.
- 5-Oxopentanoate <=> Glutarate. 5-Oxopentanoate + NAD+ + H2O <=> Glutarate + NADH + H+ (R02401, EC 1.2.1.20). Catalysed by succinate-semialdehyde dehydrogenase / glutarate-semialdehyde dehydrogenase: EGM51_06120.
- (S)-2-Hydroxyglutarate <=> 2-Oxoglutarate. (S)-2-Hydroxyglutarate + Quinone <=> 2-Oxoglutarate + Hydroquinone (R12217, EC 1.1.5.13). Catalysed by (S)-2-hydroxyglutarate dehydrogenase: lhgO (EGM51_00570).
- D-Glycerate <=> 2-Phospho-D-glycerate. D-Glycerate + ATP <=> 2-Phospho-D-glycerate + ADP (R08572, EC 2.7.1.165). Catalysed by glycerate 2-kinase: EGM51_10225.
- 2-Phosphoglycolate <=> Glycolate. 2-Phosphoglycolate + H2O <=> Glycolate + Orthophosphate (R01334, EC 3.1.3.18). Catalysed by phosphoglycolate phosphatase: EGM51_02560, EGM51_03435, EGM51_08695.
- Uridine <=> alpha-D-Ribose 1-phosphate. Uridine + Orthophosphate <=> Uracil + alpha-D-Ribose 1-phosphate (R01876, EC 2.4.2.2). Catalysed by pyrimidine-nucleoside phosphorylase: EGM51_09745.
- Demethylmenaquinol <=> Menaquinol. Demethylmenaquinol + S-Adenosyl-L-methionine <=> Menaquinol + S-Adenosyl-L-homocysteine (R09736, EC 2.1.1.163). Catalysed by demethylmenaquinone methyltransferase / 2-methoxy-6-polyprenyl-1,4-benzoquinol methylase: ubiE (EGM51_09620).
- 4-Hydroxybenzoate + all-trans-Polyprenyl diphosphate <=> 4-Hydroxy-3-polyprenylbenzoate. all-trans-Polyprenyl diphosphate + 4-Hydroxybenzoate <=> 4-Hydroxy-3-polyprenylbenzoate + Diphosphate (R05000, EC 2.5.1.39). Catalysed by 4-hydroxybenzoate polyprenyltransferase: EGM51_09630.
- 4-Hydroxy-3-polyprenylbenzoate <=> 2-Polyprenylphenol. 2-Polyprenylphenol + CO2 <=> 4-Hydroxy-3-polyprenylbenzoate (R04985, EC 4.1.1.98). Catalysed by 4-hydroxy-3-polyprenylbenzoate decarboxylase: EGM51_15805; flavin prenyltransferase: EGM51_09625.
- 2-Methoxy-6-all-trans-polyprenyl-1,4-benzoquinol <=> 5-Methoxy-2-methyl-3-(all-trans-polyprenyl)benzene-1,4-diol. S-Adenosyl-L-methionine + 2-Methoxy-6-all-trans-polyprenyl-1,4-benzoquinol <=> S-Adenosyl-L-homocysteine + 5-Methoxy-2-methyl-3-(all-trans-polyprenyl)benzene-1,4-diol (R09737, EC 2.1.1.201). Catalysed by demethylmenaquinone methyltransferase / 2-methoxy-6-polyprenyl-1,4-benzoquinol methylase: ubiE.
- D-Glucuronate <=> L-Gulonate. L-Gulonate + NADP+ <=> D-Glucuronate + NADPH + H+ (R01481, EC 1.1.1.2). Catalysed by alcohol dehydrogenase (NADP+): EGM51_07885.
- Xylitol <=> D-Xylulose. Xylitol + NAD+ <=> D-Xylulose + NADH + H+ (R01896, EC 1.1.1.14). Catalysed by L-iditol 2-dehydrogenase: EGM51_07860.
- D-Xylulose <=> D-Xylulose 5-phosphate. ATP + D-Xylulose <=> ADP + D-Xylulose 5-phosphate (R01639, EC 2.7.1.17). Catalysed by xylulokinase: EGM51_07865, EGM51_14795.
- N-Succinyl-2-L-amino-6-oxoheptanedioate <=> N-Succinyl-LL-2,6-diaminoheptanedioate. N-Succinyl-LL-2,6-diaminoheptanedioate + 2-Oxoglutarate <=> N-Succinyl-2-L-amino-6-oxoheptanedioate + L-Glutamate (R04475, EC 2.6.1.17). Catalysed by acetylornithine/N-succinyldiaminopimelate aminotransferase: EGM51_11385.
- Cob(II)yrinate a,c diamide <=> Adenosyl cobyrinate a,c diamide. 2 ATP + 2 Cob(II)yrinate a,c diamide + [Reduced NADPH---hemoprotein reductase] <=> 2 Triphosphate + 2 Adenosyl cobyrinate a,c diamide + [Oxidized NADPH---hemoprotein reductase] (R12184, EC 2.5.1.17). Catalysed by cob(I)alamin adenosyltransferase: EGM51_02605.
- Adenosyl cobyrinate a,c diamide <=> Adenosyl cobyrinate hexaamide. Adenosyl cobyrinate a,c diamide + 4 L-Glutamine + 4 ATP + 4 H2O <=> Adenosyl cobyrinate hexaamide + 4 L-Glutamate + 4 Orthophosphate + 4 ADP (R05225, EC 6.3.5.10). Catalysed by adenosylcobyric acid synthase: EGM51_10250.
- trans-Cinnamate <=> cis-3-(3-Carboxyethenyl)-3,5-cyclohexadiene-1,2-diol. trans-Cinnamate + Oxygen + NADH + H+ <=> cis-3-(3-Carboxyethenyl)-3,5-cyclohexadiene-1,2-diol + NAD+ (R06783, EC 1.14.12.19). Catalysed by 3-phenylpropionate/trans-cinnamate dioxygenase ferredoxin component: EGM51_17720.
- Phenylacetic acid <=> Phenylacetyl-CoA. ATP + Phenylacetic acid + CoA <=> AMP + Diphosphate + Phenylacetyl-CoA (R02539, EC 6.2.1.30). Catalysed by phenylacetate-CoA ligase: EGM51_06490, EGM51_06505.
- (Z)-But-2-ene-1,2,3-tricarboxylate <=> (2S,3R)-3-Hydroxybutane-1,2,3-tricarboxylate. (2S,3R)-3-Hydroxybutane-1,2,3-tricarboxylate <=> (Z)-But-2-ene-1,2,3-tricarboxylate + H2O (R04425, EC 4.2.1.99). Catalysed by aconitate hydratase 2 / 2-methylisocitrate dehydratase: acnB.
- ADP <=> dADP. dADP + Thioredoxin disulfide + H2O <=> Thioredoxin + ADP (R02017, EC 1.17.4.1). Catalysed by ribonucleoside-diphosphate reductase beta chain: EGM51_17360.
- GDP <=> dGDP. dGDP + Thioredoxin disulfide + H2O <=> GDP + Thioredoxin (R02019, EC 1.17.4.1). Catalysed by ribonucleoside-diphosphate reductase beta chain: EGM51_17360.
- CDP <=> dCDP. dCDP + Thioredoxin disulfide + H2O <=> Thioredoxin + CDP (R02024, EC 1.17.4.1). Catalysed by ribonucleoside-diphosphate reductase beta chain: EGM51_17360.
- L-Leucine <=> 4-Methyl-2-oxopentanoate. L-Leucine + 2-Oxoglutarate <=> 4-Methyl-2-oxopentanoate + L-Glutamate (R01090, EC 2.6.1.42). Catalysed by branched-chain amino acid aminotransferase: ilvE.
- 4-Methyl-2-oxopentanoate + Thiamin diphosphate <=> 3-Methyl-1-hydroxybutyl-ThPP + CO2 (R07601, EC 1.2.4.4). Catalysed by 2-oxoisovalerate dehydrogenase E1 component: EGM51_15505.
- 3-Methyl-1-hydroxybutyl-ThPP + Enzyme N6-(lipoyl)lysine <=> [Dihydrolipoyllysine-residue (2-methylpropanoyl)transferase] S-(3-methylbutanoyl)dihydrolipoyllysine + Thiamin diphosphate (R07602, EC 1.2.4.4). Catalysed by 2-oxoisovalerate dehydrogenase E1 component: EGM51_15505.
- D-Fructose 6-phosphate <=> D-Mannose 6-phosphate. D-Mannose 6-phosphate <=> D-Fructose 6-phosphate (R00772, EC 5.3.1.8). Catalysed by mannose-6-phosphate isomerase: EGM51_01960.
- GDP-mannose <=> GDP-L-galactose (R00889, EC 5.1.3.18). Catalysed by GDP-D-mannose 3', 5'-epimerase: EGM51_07930.
- 2-C-Methyl-D-erythritol 4-phosphate <=> 4-(Cytidine 5'-diphospho)-2-C-methyl-D-erythritol. 2-C-Methyl-D-erythritol 4-phosphate + CTP <=> 4-(Cytidine 5'-diphospho)-2-C-methyl-D-erythritol + Diphosphate (R05633, EC 2.7.7.60). Catalysed by 2-C-methyl-D-erythritol 4-phosphate cytidylyltransferase: EGM51_05690.
- Oxaloacetate <=> L-Aspartate. L-Aspartate + 2-Oxoglutarate <=> Oxaloacetate + L-Glutamate (R00355, EC 2.6.1.1). Catalysed by aspartate aminotransferase: EGM51_14335.
- Benzoate <=> (1R,6S)-1,6-Dihydroxycyclohexa-2,4-diene-1-carboxylate. Benzoate + NADH + H+ + Oxygen <=> (1R,6S)-1,6-Dihydroxycyclohexa-2,4-diene-1-carboxylate + NAD+ (R05621, EC 1.14.12.10). Catalysed by benzoate/toluate 1,2-dioxygenase reductase component: EGM51_01895.
- Toluate <=> cis-1,2-Dihydroxy-4-methylcyclohexa-3,5-diene-1-carboxylate. Toluate + Oxygen + NADH + H+ <=> cis-1,2-Dihydroxy-4-methylcyclohexa-3,5-diene-1-carboxylate + NAD+ (R05290, EC 1.14.12.-). Catalysed by benzoate/toluate 1,2-dioxygenase reductase component: EGM51_01895.
- o-Toluate <=> 1,2-Dihydroxy-6-methylcyclohexa-3,5-dienecarboxylate. o-Toluate + Oxygen + NADH + H+ <=> 1,2-Dihydroxy-6-methylcyclohexa-3,5-dienecarboxylate + NAD+ (R05428, EC 1.14.12.-). Catalysed by benzoate/toluate 1,2-dioxygenase reductase component: EGM51_01895.
- m-Methylbenzoate <=> 1,6-Dihydroxy-5-methylcyclohexa-2,4-dienecarboxylate. m-Methylbenzoate + NADH + Oxygen + H+ <=> 1,6-Dihydroxy-5-methylcyclohexa-2,4-dienecarboxylate + NAD+ (R05665, EC 1.14.12.-). Catalysed by benzoate/toluate 1,2-dioxygenase reductase component: EGM51_01895.
- CO2 <=> Formylmethanofuran. Formylmethanofuran + 2 Oxidized ferredoxin + H2O <=> Methanofuran + 2 Reduced ferredoxin + CO2 + 2 H+ (R03015, EC 1.2.7.12). Catalysed by formylmethanofuran dehydrogenase subunit E: EGM51_16175.
- Anthraniloyl-CoA <=> 2-Methylquinolin-4-ol. Anthraniloyl-CoA + 2 Malonyl-CoA <=> 2-Methylquinolin-4-ol + 3 CO2 + 3 CoA (R12049, EC 2.3.1.-). Catalysed by acyl carrier protein: EGM51_03560.
- Indoleglycerol phosphate <=> Indole. Indoleglycerol phosphate <=> Indole + D-Glyceraldehyde 3-phosphate (R02340, EC 4.2.1.20). Catalysed by tryptophan synthase alpha chain: EGM51_07215; tryptophan synthase beta chain: trpB.
- Nitrogen <=> Ammonia. 16 ATP + Nitrogen + 8 Reduced ferredoxin + 8 H+ + 16 H2O <=> 16 Orthophosphate + 16 ADP + 8 Oxidized ferredoxin + 2 Ammonia + Hydrogen (R05185, EC 1.18.6.1). Catalysed by nitrogenase molybdenum-iron protein alpha chain: nifD (EGM51_12130); nitrogenase iron protein NifH: nifH (EGM51_12115); nitrogenase molybdenum-iron protein beta chain: nifK (EGM51_12135).
- Nitric oxide <=> Nitrous oxide. 2 Nitric oxide + 2 Ferrocytochrome c + 2 H+ <=> Nitrous oxide + 2 Ferricytochrome c + H2O (R00294, EC 1.7.2.5). Catalysed by nitric oxide reductase subunit B: EGM51_12685.
- Acetate <=> Acetyl-CoA. ATP + Acetate + CoA <=> AMP + Diphosphate + Acetyl-CoA (R00235, EC 6.2.1.1). Catalysed by acetyl-CoA synthetase: acs (EGM51_07055).
- 5,10-Methylenetetrahydrofolate <=> 5-Methyltetrahydrofolate. 5-Methyltetrahydrofolate + NAD+ <=> 5,10-Methylenetetrahydrofolate + NADH + H+ (R07168, EC 1.5.1.54). Catalysed by methylenetetrahydrofolate reductase (NADH): EGM51_03055; methionine synthase / methylenetetrahydrofolate reductase (NADH): EGM51_10775.
- Cadaverine <=> 5-Aminopentanal. Cadaverine + 2-Oxoglutarate <=> 5-Aminopentanal + L-Glutamate (R12214, EC 2.6.1.82). Catalysed by putrescine aminotransferase: EGM51_16905.
- Thiamin monophosphate <=> Thiamine. Thiamin monophosphate + H2O <=> Thiamine + Orthophosphate (R02135, EC 3.1.3.1, 3.1.3.100). Catalysed by alkaline phosphatase: EGM51_01445, EGM51_11535; ribosome biogenesis GTPase / thiamine phosphate phosphatase: rsgA (EGM51_13425).
- L-Threonine <=> 2-Oxobutanoate. L-Threonine <=> 2-Oxobutanoate + Ammonia (R00996, EC 4.3.1.19). Catalysed by threonine dehydratase: EGM51_13310.
- L-Cystathionine <=> L-Cysteine. L-Cystathionine + H2O <=> L-Cysteine + Ammonia + 2-Oxobutanoate (R01001, EC 4.4.1.1). Catalysed by cystathionine gamma-lyase: EGM51_16970.
- 7,8-Dihydroneopterin 3'-triphosphate <=> 6-Pyruvoyltetrahydropterin. 7,8-Dihydroneopterin 3'-triphosphate <=> 6-Pyruvoyltetrahydropterin + Triphosphate (R04286, EC 4.2.3.12). Catalysed by 6-pyruvoyltetrahydropterin/6-carboxytetrahydropterin synthase: queD.
- Ammonia <=> L-Glutamine. ATP + L-Glutamate + Ammonia <=> ADP + Orthophosphate + L-Glutamine (R00253, EC 6.3.1.2). Catalysed by glutamine synthetase: EGM51_10875.
- (2R)-3-Sulfolactate <=> 3-Sulfopyruvate. (2R)-3-Sulfolactate + NAD+ <=> 3-Sulfopyruvate + NADH + H+ (R07136, EC 1.1.1.37). Catalysed by malate dehydrogenase: mdh.
- L-Tyrosine <=> 3-(4-Hydroxyphenyl)pyruvate. L-Tyrosine + 2-Oxoglutarate <=> 3-(4-Hydroxyphenyl)pyruvate + L-Glutamate (R00734, EC 2.6.1.1, 2.6.1.9). Catalysed by aspartate aminotransferase: EGM51_14335; histidinol-phosphate aminotransferase: hisC, EGM51_06465.
- L-Serine <=> Pyruvate. L-Serine <=> Pyruvate + Ammonia (R00220, EC 4.3.1.19). Catalysed by threonine dehydratase: EGM51_13310.
- 8-Amino-7-(carboxyamino)nonanoate <=> Dethiobiotin. 8-Amino-7-(carboxyamino)nonanoate + ATP <=> Dethiobiotin + ADP + Orthophosphate (R12934, EC 6.3.3.3). Catalysed by dethiobiotin synthetase: bioD.
- D-Glucose 1-phosphate <=> CDP-glucose. CTP + D-Glucose 1-phosphate <=> Diphosphate + CDP-glucose (R00956, EC 2.7.7.33). Catalysed by glucose-1-phosphate cytidylyltransferase: rfbF (EGM51_00575).
- Decaprenol phosphate + UDP-N-acetyl-D-glucosamine <=> GlcNAc-pyrophosphoryldecaprenol. UDP-N-acetyl-D-glucosamine + Decaprenol phosphate <=> UMP + GlcNAc-pyrophosphoryldecaprenol (R12075, EC 2.7.8.35). Catalysed by UDP-GlcNAc:undecaprenyl-phosphate/decaprenyl-phosphate GlcNAc-1-phosphate transferase: EGM51_15985.
- 1D-myo-Inositol 3-phosphate <=> myo-Inositol. 1D-myo-Inositol 3-phosphate + H2O <=> myo-Inositol + Orthophosphate (R01187, EC 3.1.3.25). Catalysed by myo-inositol-1(or 4)-monophosphatase: EGM51_15170, EGM51_16390.
- L-Arginine <=> Agmatine. L-Arginine <=> Agmatine + CO2 (R00566, EC 4.1.1.19). Catalysed by arginine decarboxylase: speA (EGM51_16980).
- 1-Acyl-sn-glycerol 3-phosphate <=> Phosphatidate. Phosphatidate + CoA <=> 1-Acyl-sn-glycerol 3-phosphate + Acyl-CoA (R02241, EC 2.3.1.51). Catalysed by 1-acyl-sn-glycerol-3-phosphate acyltransferase: EGM51_05870.
- (S)-1-Pyrroline-5-carboxylate <=> L-Proline. L-Proline + NAD+ <=> (S)-1-Pyrroline-5-carboxylate + NADH + H+ (R01248, EC 1.5.1.2). Catalysed by pyrroline-5-carboxylate reductase: EGM51_15275.
- Prephenate <=> 3-(4-Hydroxyphenyl)pyruvate. Prephenate + NAD+ <=> 3-(4-Hydroxyphenyl)pyruvate + CO2 + NADH + H+ (R01728, EC 1.3.1.12). Catalysed by cyclohexadieny/prephenate dehydrogenase: EGM51_05885.
- L-Arogenate <=> L-Tyrosine. L-Arogenate + NAD+ <=> L-Tyrosine + CO2 + NADH + H+ (R00732, EC 1.3.1.43). Catalysed by cyclohexadieny/prephenate dehydrogenase: EGM51_05885.
- alpha-D-Glucose 6-phosphate <=> D-Glucose 1-phosphate. D-Glucose 1-phosphate <=> alpha-D-Glucose 6-phosphate (R00959, EC 5.4.2.2). Catalysed by phosphoglucomutase: EGM51_16480.
- Phosphatidate <=> CDP-diacylglycerol. CTP + Phosphatidate <=> Diphosphate + CDP-diacylglycerol (R01799, EC 2.7.7.41). Catalysed by phosphatidate cytidylyltransferase: EGM51_02275, EGM51_13910.
- L-Arogenate <=> L-Phenylalanine. L-Arogenate <=> L-Phenylalanine + H2O + CO2 (R00691, EC 4.2.1.51). Catalysed by chorismate mutase / prephenate dehydratase: pheA.
- UDP-glucuronate <=> UDP-D-xylose. UDP-glucuronate <=> UDP-D-xylose + CO2 (R01384, EC 4.1.1.35). Catalysed by UDP-glucuronate decarboxylase: EGM51_04280.
- D-Glucuronate 1-phosphate <=> UDP-glucuronate. UTP + D-Glucuronate 1-phosphate <=> Diphosphate + UDP-glucuronate (R01381, EC 2.7.7.64). Catalysed by UDP-sugar pyrophosphorylase: EGM51_17175.
- Betaine aldehyde <=> Betaine. Betaine aldehyde + NAD+ + H2O <=> Betaine + NADH + 2 H+ (R02565, EC 1.2.1.8). Catalysed by betaine-aldehyde dehydrogenase: EGM51_16930.
- Betaine aldehyde <=> Betaine. Betaine aldehyde + NADP+ + H2O <=> Betaine + NADPH + 2 H+ (R02566, EC 1.2.1.8). Catalysed by betaine-aldehyde dehydrogenase: EGM51_16930.
- beta-L-Arabinose 1-phosphate <=> UDP-L-arabinose. UTP + beta-L-Arabinose 1-phosphate <=> Diphosphate + UDP-L-arabinose (R03077, EC 2.7.7.64). Catalysed by UDP-sugar pyrophosphorylase: EGM51_17175.
- Hexadecanoic acid <=> Palmitoyl-CoA. ATP + Hexadecanoic acid + CoA <=> AMP + Palmitoyl-CoA + Diphosphate (R01280, EC 6.2.1.3). Catalysed by long-chain-fatty-acid---CoA ligase: EGM51_16205.
- Ubiquinone + NADH + H+ => Ubiquinol + NAD+. Ubiquinone + NADH + H+ + 4 H+ <=> Ubiquinol + NAD+ + 4 H+ (R11945, EC 7.1.1.2). Catalysed by NADH-quinone oxidoreductase subunit E: EGM51_01945; NADH-quinone oxidoreductase subunit K: EGM51_16600.
- D-Ribose 5-phosphate <=> 5-Phospho-alpha-D-ribose 1-diphosphate. ATP + D-Ribose 5-phosphate <=> AMP + 5-Phospho-alpha-D-ribose 1-diphosphate (R01049, EC 2.7.6.1). Catalysed by ribose-phosphate pyrophosphokinase: EGM51_17115.
- Plastoquinol + Oxidized plastocyanin => Plastoquinone + Reduced plastocyanin. Plastoquinol + 2 Oxidized plastocyanin + 2 H+ <=> Plastoquinone + 2 Reduced plastocyanin + 4 H+ (R03817, EC 7.1.1.6). Catalysed by cytochrome b6-f complex iron-sulfur subunit: EGM51_11250.
- 2-Oxoadipate <=> Glutaryl-CoA. 2-Oxoadipate + CoA + NAD+ <=> Glutaryl-CoA + CO2 + NADH + H+ (R01933, EC 1.2.1.-). Catalysed by dihydrolipoyl dehydrogenase: lpdA.
- 6-Deoxy-6-sulfo-D-fructose <=> 6-Deoxy-6-sulfo-D-fructose 1-phosphate. ATP + 6-Deoxy-6-sulfo-D-fructose <=> ADP + 6-Deoxy-6-sulfo-D-fructose 1-phosphate (R10970, EC 2.7.1.184). Catalysed by sulfofructose kinase: EGM51_06155.
- Malonyl-[acyl-carrier protein] + Hexadecanoyl-[acp] <=> 3-Oxostearoyl-[acp]. Hexadecanoyl-[acp] + Malonyl-[acyl-carrier protein] <=> 3-Oxostearoyl-[acp] + Acyl-carrier protein + CO2 (R07762, EC 2.3.1.179). Catalysed by 3-oxoacyl-[acyl-carrier-protein] synthase II: fabF, EGM51_13815.
- 3-Oxostearoyl-[acp] <=> (3R)-3-Hydroxyoctadecanoyl-[acyl-carrier protein]. 3-Oxostearoyl-[acp] + NADPH + H+ <=> (3R)-3-Hydroxyoctadecanoyl-[acyl-carrier protein] + NADP+ (R07763, EC 1.1.1.100). Catalysed by 3-oxoacyl-[acyl-carrier protein] reductase: fabG, EGM51_13675.
- (3R)-3-Hydroxyoctadecanoyl-[acyl-carrier protein] <=> (2E)-Octadecenoyl-[acp]. (3R)-3-Hydroxyoctadecanoyl-[acyl-carrier protein] <=> (2E)-Octadecenoyl-[acp] + H2O (R07764, EC 2.3.1.-, 4.2.1.-). Catalysed by 3-hydroxyacyl-[acyl-carrier-protein] dehydratase: fabZ.
- (2E)-Octadecenoyl-[acp] <=> Octadecanoyl-[acyl-carrier protein]. (2E)-Octadecenoyl-[acp] + NADH + H+ <=> Octadecanoyl-[acyl-carrier protein] + NAD+ (R07765, EC 1.3.1.9). Catalysed by enoyl-[acyl-carrier protein] reductase I: EGM51_10895.
- Octanoic acid <=> [Lipoyl-carrier protein E2]-N6-octanoyl-L-lysine. ATP + Octanoic acid + Lipoyl-carrier protein E2 <=> [Lipoyl-carrier protein E2]-N6-octanoyl-L-lysine + AMP + Diphosphate (R12429, EC 6.3.1.20). Catalysed by lipoate---protein ligase: EGM51_17665.
- CoA <=> Acyl-carrier protein. CoA + Apo-[acyl-carrier protein] <=> Adenosine 3',5'-bisphosphate + Acyl-carrier protein (R01625, EC 2.7.8.-). Catalysed by 4'-phosphopantetheinyl transferase: EGM51_00625.
- Pantetheine 4'-phosphate <=> Dephospho-CoA. Dephospho-CoA + H2O <=> Pantetheine 4'-phosphate + AMP (R03036, EC 3.6.1.9). Catalysed by nucleoside triphosphate diphosphatase: EGM51_06015.
- Episterol <=> 5,7,24(28)-Ergostatrienol. Episterol + 2 Ferrocytochrome b5 + Oxygen + 2 H+ <=> 5,7,24(28)-Ergostatrienol + 2 Ferricytochrome b5 + 2 H2O (R07505). Catalysed by Delta7-sterol 5-desaturase: EGM51_06190.
- 3-Oxopropanoate <=> beta-Alanine. beta-Alanine + 2-Oxoglutarate <=> 3-Oxopropanoate + L-Glutamate (R00908, EC 2.6.1.19). Catalysed by 4-aminobutyrate aminotransferase: EGM51_16920.
- Propanoyl-CoA <=> Propanoyl phosphate. Propanoyl-CoA + Orthophosphate <=> Propanoyl phosphate + CoA (R00921, EC 2.3.1.8). Catalysed by phosphate acetyltransferase: EGM51_10295.
- Fumarate <=> L-Aspartate. L-Aspartate <=> Fumarate + Ammonia (R00490, EC 4.3.1.1). Catalysed by aspartate ammonia-lyase: EGM51_06775.
- L-Glutamate <=> L-Glutamine. L-Glutamine + H2O <=> L-Glutamate + Ammonia (R00256, EC 3.5.1.2, 6.3.5.5). Catalysed by glutaminase: EGM51_00795; carbamoyl-phosphate synthase large subunit: carB; carbamoyl-phosphate synthase small subunit: carA; phosphoribosylformylglycinamidine synthase subunit PurQ / glutaminase: EGM51_05710.
- 2-Oxoglutarate <=> L-Glutamate. 2 L-Glutamate + NADP+ <=> L-Glutamine + 2-Oxoglutarate + NADPH + H+ (R00114, EC 1.4.1.13). Catalysed by glutamate synthase (NADPH) large chain: gltB; glutamate synthase (NADPH) small chain: gltA, EGM51_13410.
- 2-Oxoglutarate <=> L-Glutamate. L-Glutamate + NAD+ + H2O <=> 2-Oxoglutarate + Ammonia + NADH + H+ (R00243, EC 1.4.1.3). Catalysed by glutamate dehydrogenase (NAD(P)+): EGM51_04095.
- (4R)-4-Hydroxy-2-oxoglutarate <=> L-erythro-4-Hydroxyglutamate. L-erythro-4-Hydroxyglutamate + 2-Oxoglutarate <=> (4R)-4-Hydroxy-2-oxoglutarate + L-Glutamate (R05052, EC 2.6.1.1). Catalysed by aspartate aminotransferase: EGM51_14335.
- Glycolaldehyde <=> Glycolate. Glycolaldehyde + NAD+ + H2O <=> Glycolate + NADH + H+ (R01333, EC 1.2.1.21). Catalysed by lactaldehyde dehydrogenase / glycolaldehyde dehydrogenase: EGM51_00110, aldA (EGM51_00280).
- Hydroxypyruvate <=> 2-Hydroxy-3-oxopropanoate (R01394, EC 5.3.1.22). Catalysed by hydroxypyruvate isomerase: EGM51_11060.
- Ammonia <=> Hydroxylamine. Ammonia + NAD+ + H2O <=> Hydroxylamine + NADH + H+ (R00143, EC 1.7.99.1). Catalysed by hydroxylamine reductase: EGM51_00640.
- L-Aspartate <=> D-Aspartate (R00491, EC 5.1.1.13). Catalysed by aspartate racemase: EGM51_12700.
- Acetate <=> Acetyl adenylate. ATP + Acetate <=> Diphosphate + Acetyl adenylate (R00316, EC 6.2.1.1). Catalysed by acetyl-CoA synthetase: acs.
- Acetyl adenylate <=> Acetyl-CoA. Acetyl adenylate + CoA <=> AMP + Acetyl-CoA (R00236, EC 6.2.1.1). Catalysed by acetyl-CoA synthetase: acs.
- alpha-D-Ribose 1,2-cyclic phosphate 5-phosphate <=> D-Ribose 1,5-bisphosphate. alpha-D-Ribose 1,2-cyclic phosphate 5-phosphate + H2O <=> D-Ribose 1,5-bisphosphate (R10205, EC 3.1.4.55). Catalysed by phosphoribosyl 1,2-cyclic phosphate phosphodiesterase: EGM51_14755.
- Methylglyoxal <=> Pyruvate. Methylglyoxal + NAD+ + H2O <=> Pyruvate + NADH + H+ (R00203, EC 1.2.1.22). Catalysed by lactaldehyde dehydrogenase / glycolaldehyde dehydrogenase: EGM51_00110, aldA.
- Acetyl phosphate <=> Acetate. Acetyl phosphate + H2O <=> Acetate + Orthophosphate (R00317, EC 3.6.1.7). Catalysed by acylphosphatase: EGM51_05680.
- Pyruvate <=> Acetyl-CoA. Acetyl-CoA + Formate <=> CoA + Pyruvate (R00212, EC 2.3.1.54). Catalysed by formate C-acetyltransferase: pflB (EGM51_00590).
- Pyruvate <=> (R)-Lactate. (R)-Lactate + NAD+ <=> Pyruvate + NADH + H+ (R00704, EC 1.1.1.28). Catalysed by D-lactate dehydrogenase: EGM51_17500.
- Pyruvate <=> L-Cysteine. L-Cysteine + H2O <=> Hydrogen sulfide + Pyruvate + Ammonia (R00782, EC 4.4.1.1, 4.4.1.13). Catalysed by cystathionine gamma-lyase: EGM51_16970; cysteine-S-conjugate beta-lyase: EGM51_11825.
- L-Cystine <=> Thiocysteine. L-Cystine + H2O <=> Pyruvate + Ammonia + Thiocysteine (R02408, EC 4.4.1.1, 4.4.1.13). Catalysed by cystathionine gamma-lyase: EGM51_16970; cysteine-S-conjugate beta-lyase: EGM51_11825.
- L-Cysteate <=> 3-Sulfopyruvate. L-Cysteate + 2-Oxoglutarate <=> 3-Sulfopyruvate + L-Glutamate (R02433, EC 2.6.1.1). Catalysed by aspartate aminotransferase: EGM51_14335.
- D-Alanine <=> D-Alanyl-D-alanine. ATP + 2 D-Alanine <=> ADP + Orthophosphate + D-Alanyl-D-alanine (R01150, EC 6.3.2.4). Catalysed by D-alanine-D-alanine ligase: EGM51_01835.
